Pathway: Microbial metabolism in diverse environments - Curtobacterium flaccumfaciens pv. flaccumfaciens P990 (part 1 of 2)
KEGG pathway cqf01120
Organism: Curtobacterium flaccumfaciens pv. flaccumfaciens P990 (Prokaryotes > Bacteria > Actinomycetota > Curtobacterium)
Projected from a reference pathway through KEGG orthologs, so not all of it need apply to this organism.
Class: Pathway map

Pentose phosphate pathway (Pentose phosphate cycle) (module M00004, complete in this genome):
Step 1: beta-D-Glucose 6-phosphate <=> D-Glucono-1,5-lactone 6-phosphate. beta-D-Glucose 6-phosphate + NADP+ <=> D-Glucono-1,5-lactone 6-phosphate + NADPH + H+ (R02736, EC 1.1.1.363, 1.1.1.49). Catalysed by glucose-6-phosphate 1-dehydrogenase: GBG65_02715, GBG65_15145, GBG65_17485. Alternatively: beta-D-Glucose 6-phosphate + NAD+ <=> D-Glucono-1,5-lactone 6-phosphate + NADH + H+ (R10907, EC 1.1.1.363). Catalysed by glucose-6-phosphate 1-dehydrogenase: GBG65_02715, GBG65_15145, GBG65_17485.
Step 2: D-Glucono-1,5-lactone 6-phosphate <=> 6-Phospho-D-gluconate. D-Glucono-1,5-lactone 6-phosphate + H2O <=> 6-Phospho-D-gluconate (R02035, EC 3.1.1.31). Catalysed by 6-phosphogluconolactonase: pgl (GBG65_15135).
Step 3: 6-Phospho-D-gluconate <=> D-Ribulose 5-phosphate. 6-Phospho-D-gluconate + NADP+ <=> D-Ribulose 5-phosphate + CO2 + NADPH + H+ (R01528, EC 1.1.1.44). Catalysed by 6-phosphogluconate dehydrogenase: gnd (GBG65_06785), gndA (GBG65_10930). Alternatively: 6-Phospho-D-gluconate + NAD+ <=> D-Ribulose 5-phosphate + CO2 + NADH + H+ (R10221, EC 1.1.1.343). Catalysed by 6-phosphogluconate dehydrogenase: gnd, gndA.
Step 4: D-Ribulose 5-phosphate <=> D-Xylulose 5-phosphate (R01529, EC 5.1.3.1). Catalysed by ribulose-phosphate 3-epimerase: rpe (GBG65_14900).
Step 5: From the product of step 3: D-Ribulose 5-phosphate <=> D-Ribose 5-phosphate. D-Ribose 5-phosphate <=> D-Ribulose 5-phosphate (R01056, EC 5.3.1.6). Catalysed by ribose 5-phosphate isomerase B: GBG65_02060, GBG65_12250, GBG65_13545.
Step 6: D-Ribose 5-phosphate + D-Xylulose 5-phosphate <=> Sedoheptulose 7-phosphate + D-Glyceraldehyde 3-phosphate. Sedoheptulose 7-phosphate + D-Glyceraldehyde 3-phosphate <=> D-Ribose 5-phosphate + D-Xylulose 5-phosphate (R01641, EC 2.2.1.1). Catalysed by transketolase: GBG65_15160.
Step 7: Sedoheptulose 7-phosphate + D-Glyceraldehyde 3-phosphate <=> D-Erythrose 4-phosphate + D-Fructose 6-phosphate (R08575, EC 2.2.1.2). Catalysed by transaldolase: GBG65_11290, tal (GBG65_15155).
Step 8: D-Erythrose 4-phosphate + D-Xylulose 5-phosphate <=> D-Fructose 6-phosphate + D-Glyceraldehyde 3-phosphate. D-Fructose 6-phosphate + D-Glyceraldehyde 3-phosphate <=> D-Erythrose 4-phosphate + D-Xylulose 5-phosphate (R01067, EC 2.2.1.1). Catalysed by transketolase: GBG65_15160.
Step 9: D-Fructose 6-phosphate <=> alpha-D-Glucose 6-phosphate. alpha-D-Glucose 6-phosphate <=> D-Fructose 6-phosphate (R13199, EC 5.3.1.9). Catalysed by glucose-6-phosphate isomerase: pgi (GBG65_03375), GBG65_15150.
Step 10: alpha-D-Glucose 6-phosphate <=> beta-D-Glucose 6-phosphate (R02739, EC 5.3.1.9). Catalysed by glucose-6-phosphate isomerase: pgi, GBG65_15150.

Formaldehyde assimilation, ribulose monophosphate pathway (module M00345, complete in this genome):
Step 1: D-Ribulose 5-phosphate + Formaldehyde <=> D-arabino-Hex-3-ulose 6-phosphate (R05338, EC 4.1.2.43). Catalysed by 3-hexulose-6-phosphate synthase: GBG65_05940.
Step 2: D-arabino-Hex-3-ulose 6-phosphate <=> D-Fructose 6-phosphate (R05339, EC 5.3.1.27). Catalysed by 6-phospho-3-hexuloisomerase: hxlB (GBG65_05945).
Step 3: D-Fructose 6-phosphate <=> D-Fructose 1,6-bisphosphate. ATP + D-Fructose 6-phosphate <=> ADP + D-Fructose 1,6-bisphosphate (R00756, EC 2.7.1.11). Catalysed by ATP-dependent phosphofructokinase / diphosphate-dependent phosphofructokinase: GBG65_07445.
Step 4: D-Fructose 1,6-bisphosphate <=> D-Glyceraldehyde 3-phosphate. D-Fructose 1,6-bisphosphate <=> Glycerone phosphate + D-Glyceraldehyde 3-phosphate (R01068, EC 4.1.2.13). Catalysed by fructose-bisphosphate aldolase, class II: GBG65_06125, fbaA (GBG65_11180).

Phosphate acetyltransferase-acetate kinase pathway, acetyl-CoA => acetate (module M00579, complete in this genome):
Step 1: Acetyl-CoA <=> Acetyl phosphate. Acetyl-CoA + Orthophosphate <=> CoA + Acetyl phosphate (R00230, EC 2.3.1.8). Catalysed by phosphate acetyltransferase: pta (GBG65_01005).
Step 2: Acetyl phosphate <=> Acetate. ATP + Acetate <=> ADP + Acetyl phosphate (R00315, EC 2.7.2.1). Catalysed by acetate kinase: GBG65_01000.

Reductive pentose phosphate cycle (Calvin cycle) (module M00165, partly present):
Step 1: CO2 + D-Ribulose 1,5-bisphosphate <=> 3-Phospho-D-glycerate. Reaction R00024. No gene is listed for this step.
Step 2: 3-Phospho-D-glycerate <=> 3-Phospho-D-glyceroyl phosphate. ATP + 3-Phospho-D-glycerate <=> ADP + 3-Phospho-D-glyceroyl phosphate (R01512, EC 2.7.2.3). Catalysed by phosphoglycerate kinase: pgk (GBG65_15115).
Step 3: 3-Phospho-D-glyceroyl phosphate <=> D-Glyceraldehyde 3-phosphate. D-Glyceraldehyde 3-phosphate + Orthophosphate + NAD+ <=> 3-Phospho-D-glyceroyl phosphate + NADH + H+ (R01061, EC 1.2.1.12). Catalysed by glyceraldehyde 3-phosphate dehydrogenase (phosphorylating): gap (GBG65_15110).
Step 4: D-Glyceraldehyde 3-phosphate <=> Glycerone phosphate (R01015, EC 5.3.1.1). Catalysed by triosephosphate isomerase (TIM): GBG65_13550, GBG65_15120.
Step 5: D-Glyceraldehyde 3-phosphate + Glycerone phosphate <=> D-Fructose 1,6-bisphosphate. Reaction R01068 (GBG65_06125, fbaA), as in step 4 of module M00345.
Step 6: D-Fructose 1,6-bisphosphate <=> D-Fructose 6-phosphate. D-Fructose 1,6-bisphosphate + H2O <=> D-Fructose 6-phosphate + Orthophosphate (R00762, EC 3.1.3.11). Catalysed by fructose-1,6-bisphosphatase II: glpX (GBG65_11185).
Step 7: D-Fructose 6-phosphate + D-Glyceraldehyde 3-phosphate <=> D-Erythrose 4-phosphate + D-Xylulose 5-phosphate. Reaction R01067 (GBG65_15160), as in step 8 of module M00004.
Step 8: D-Erythrose 4-phosphate + Glycerone phosphate <=> Sedoheptulose 1,7-bisphosphate. Sedoheptulose 1,7-bisphosphate <=> Glycerone phosphate + D-Erythrose 4-phosphate (R01829, EC 4.1.2.13). Catalysed by fructose-bisphosphate aldolase, class II: GBG65_06125, fbaA.
Step 9: From the product of step 7: D-Erythrose 4-phosphate + D-Fructose 6-phosphate <=> Sedoheptulose 7-phosphate + D-Glyceraldehyde 3-phosphate. Reaction R08575 (GBG65_11290, tal), as in step 7 of module M00004.
Step 10: From the product of step 8: Sedoheptulose 1,7-bisphosphate <=> Sedoheptulose 7-phosphate. Reaction R01845. No gene is listed for this step.
Step 11: Sedoheptulose 7-phosphate + D-Glyceraldehyde 3-phosphate <=> D-Ribose 5-phosphate + D-Xylulose 5-phosphate. Reaction R01641 (GBG65_15160), as in step 6 of module M00004.
Step 12: D-Ribose 5-phosphate <=> D-Ribulose 5-phosphate. Reaction R01056 (GBG65_02060, GBG65_12250, GBG65_13545), as in step 5 of module M00004.
Step 13: From the product of step 11: D-Xylulose 5-phosphate <=> D-Ribulose 5-phosphate. Reaction R01529 (rpe), as in step 4 of module M00004.
Step 14: D-Ribulose 5-phosphate <=> D-Ribulose 1,5-bisphosphate. Reaction R01523. No gene is listed for this step.

Reductive citrate cycle (Arnon-Buchanan cycle) (module M00173, partly present):
Step 1: Acetyl-CoA <=> Pyruvate. Reaction R01196 or R10866. No gene is listed for this step.
Step 2: Pyruvate <=> Phosphoenolpyruvate. Reaction R00199 or R00206. No gene is listed for this step.
Step 3: Phosphoenolpyruvate <=> Oxaloacetate. Orthophosphate + Oxaloacetate <=> H2O + Phosphoenolpyruvate + CO2 (R00345, EC 4.1.1.31). Catalysed by phosphoenolpyruvate carboxylase: GBG65_16635.
Alternative to steps 2-3: Pyruvate <=> Oxaloacetate. ATP + Pyruvate + HCO3- <=> ADP + Orthophosphate + Oxaloacetate (R00344, EC 6.4.1.1). Catalysed by pyruvate carboxylase: GBG65_17700.
Step 4: Oxaloacetate <=> (S)-Malate. Reaction R00342. No gene is listed for this step.
Step 5: (S)-Malate <=> Fumarate. (S)-Malate <=> Fumarate + H2O (R01082, EC 4.2.1.2). Catalysed by fumarate hydratase, class II: GBG65_11140.
Step 6: Fumarate <=> Succinate. Quinone + Succinate <=> Hydroquinone + Fumarate (R02164, EC 1.3.5.1). Catalysed by succinate dehydrogenase flavoprotein subunit: GBG65_00680; succinate dehydrogenase iron-sulfur subunit: GBG65_00685; succinate dehydrogenase cytochrome b subunit: sdhC (GBG65_00670); succinate dehydrogenase membrane anchor subunit: sdhD (GBG65_00675).
Step 7: Succinate <=> Succinyl-CoA. ATP + Succinate + CoA <=> ADP + Orthophosphate + Succinyl-CoA (R00405, EC 6.2.1.5). Catalysed by succinyl-CoA synthetase alpha subunit: sucD (GBG65_05025); succinyl-CoA synthetase beta subunit: sucC (GBG65_05030).
Step 8: Succinyl-CoA <=> 2-Oxoglutarate. Reaction R01197. No gene is listed for this step.
Step 9: 2-Oxoglutarate <=> Isocitrate. Isocitrate + NADP+ <=> 2-Oxoglutarate + CO2 + NADPH + H+ (R00267, EC 1.1.1.42). Catalysed by isocitrate dehydrogenase: GBG65_06255.
Step 10: Isocitrate <=> cis-Aconitate. Isocitrate <=> cis-Aconitate + H2O (R01900, EC 4.2.1.3). Catalysed by aconitate hydratase A / 2-methylisocitrate dehydratase: acnA (GBG65_16415).
Step 11: cis-Aconitate <=> Citrate. Citrate <=> cis-Aconitate + H2O (R01325, EC 4.2.1.3). Catalysed by aconitate hydratase A / 2-methylisocitrate dehydratase: acnA.
Step 12: Citrate <=> (3S)-Citryl-CoA. Reaction R01322. No gene is listed for this step.
Step 13: (3S)-Citryl-CoA <=> Oxaloacetate + Acetyl-CoA. Reaction R00354. No gene is listed for this step.

Further reactions:
Acetyl-CoA <=> Malonyl-CoA. ATP + Acetyl-CoA + HCO3- <=> ADP + Orthophosphate + Malonyl-CoA (R00742, EC 6.4.1.2). Catalysed by acetyl-CoA/propionyl-CoA/long-chain acyl-CoA carboxylase, biotin carboxylase, biotin carboxyl carrier protein: GBG65_00585.
Propenoyl-CoA <=> Propanoyl-CoA. Propanoyl-CoA + NADP+ <=> Propenoyl-CoA + NADPH + H+ (R00919, EC 1.3.1.-). Catalysed by acrylyl-CoA reductase (NADPH): GBG65_07440.
Propanoyl-CoA <=> (S)-Methylmalonyl-CoA. ATP + Propanoyl-CoA + HCO3- <=> ADP + Orthophosphate + (S)-Methylmalonyl-CoA (R01859, EC 6.4.1.3). Catalysed by acetyl-CoA/propionyl-CoA/long-chain acyl-CoA carboxylase, biotin carboxylase, biotin carboxyl carrier protein: GBG65_00585; propionyl-CoA/long-chain acyl-CoA carboxylase carboxyl transferase subunit: GBG65_00545; acyl-CoA carboxylase epsilon subunit: GBG65_00550.
Acetoacetyl-CoA <=> Acetyl-CoA. 2 Acetyl-CoA <=> CoA + Acetoacetyl-CoA (R00238, EC 2.3.1.16). Catalysed by acetyl-CoA acyltransferase: GBG65_16400.
Catechol <=> 2-Hydroxymuconate semialdehyde. Catechol + Oxygen <=> 2-Hydroxymuconate semialdehyde (R00816, EC 1.13.11.2). Catalysed by catechol 2,3-dioxygenase: GBG65_10140.
4-Methylcatechol <=> 2-Hydroxy-5-methyl-cis,cis-muconic semialdehyde. 4-Methylcatechol + Oxygen <=> 2-Hydroxy-5-methyl-cis,cis-muconic semialdehyde (R05295, EC 1.13.11.2). Catalysed by catechol 2,3-dioxygenase: GBG65_10140.
Oxaloacetate + Acetyl-CoA <=> Citrate. Citrate + CoA <=> Acetyl-CoA + H2O + Oxaloacetate (R00351, EC 2.3.3.1). Catalysed by citrate synthase: GBG65_11535.
Isocitrate <=> Oxalosuccinate. Isocitrate + NADP+ <=> Oxalosuccinate + NADPH + H+ (R01899, EC 1.1.1.42). Catalysed by isocitrate dehydrogenase: GBG65_06255.
Oxalosuccinate <=> 2-Oxoglutarate. Oxalosuccinate <=> 2-Oxoglutarate + CO2 (R00268, EC 1.1.1.42). Catalysed by isocitrate dehydrogenase: GBG65_06255.
2-Oxoglutarate <=> L-Glutamate. L-Glutamate + NADP+ + H2O <=> 2-Oxoglutarate + Ammonia + NADPH + H+ (R00248, EC 1.4.1.13). Catalysed by glutamate synthase (NADPH) large chain: GBG65_03280, gltB (GBG65_14960); glutamate synthase (NADPH) small chain: GBG65_14965.
5-Aminopentanoate <=> 5-Oxopentanoate. 5-Aminopentanoate + 2-Oxoglutarate <=> 5-Oxopentanoate + L-Glutamate (R02274, EC 2.6.1.48). Catalysed by 4-aminobutyrate aminotransferase / (S)-3-amino-2-methylpropionate transaminase / 5-aminovalerate transaminase: gabT (GBG65_06910).
5-Oxopentanoate <=> Glutarate. 5-Oxopentanoate + NAD+ + H2O <=> Glutarate + NADH + H+ (R02401, EC 1.2.1.20). Catalysed by succinate-semialdehyde dehydrogenase / glutarate-semialdehyde dehydrogenase: GBG65_00790, GBG65_06915, GBG65_06925.
Glutaryl-CoA <=> Crotonoyl-CoA. Glutaryl-CoA + Electron-transferring flavoprotein <=> Crotonoyl-CoA + Reduced electron-transferring flavoprotein + CO2 (R02488, EC 1.3.8.6). Catalysed by glutaryl-CoA dehydrogenase: GBG65_17880.
Glycine <=> L-Serine. 5,10-Methylenetetrahydrofolate + Glycine + H2O <=> Tetrahydrofolate + L-Serine (R00945, EC 2.1.2.1). Catalysed by glycine hydroxymethyltransferase: GBG65_04790.
D-Glycerate <=> 2-Phospho-D-glycerate. D-Glycerate + ATP <=> 2-Phospho-D-glycerate + ADP (R08572, EC 2.7.1.165). Catalysed by glycerate 2-kinase: GBG65_09075.
2-Phospho-D-glycerate <=> Phosphoenolpyruvate. 2-Phospho-D-glycerate <=> Phosphoenolpyruvate + H2O (R00658, EC 4.2.1.11). Catalysed by enolase 1/2/3: eno (GBG65_11030).
trans-Cinnamate <=> cis-3-(3-Carboxyethenyl)-3,5-cyclohexadiene-1,2-diol. trans-Cinnamate + Oxygen + NADH + H+ <=> cis-3-(3-Carboxyethenyl)-3,5-cyclohexadiene-1,2-diol + NAD+ (R06783, EC 1.14.12.19). Catalysed by 3-phenylpropionate/trans-cinnamate dioxygenase ferredoxin component: GBG65_15185.
(3S)-3-Hydroxyadipyl-CoA <=> 3-Oxoadipyl-CoA. (3S)-3-Hydroxyadipyl-CoA + NAD+ <=> 3-Oxoadipyl-CoA + NADH + H+ (R06941, EC 1.1.1.157). Catalysed by 3-hydroxybutyryl-CoA dehydrogenase: GBG65_07040.
3-Oxoadipyl-CoA <=> Succinyl-CoA. Succinyl-CoA + Acetyl-CoA <=> CoA + 3-Oxoadipyl-CoA (R00829, EC 2.3.1.16). Catalysed by acetyl-CoA acyltransferase: GBG65_16400.
Acetate <=> Acetyl-CoA. ATP + Acetate + CoA <=> AMP + Diphosphate + Acetyl-CoA (R00235, EC 6.2.1.1). Catalysed by acetyl-CoA synthetase: acs (GBG65_00870), GBG65_13445.
10-Formyltetrahydrofolate <=> 5,10-Methenyltetrahydrofolate. 5,10-Methenyltetrahydrofolate + H2O <=> 10-Formyltetrahydrofolate + H+ (R01655, EC 3.5.4.9). Catalysed by methylenetetrahydrofolate dehydrogenase (NADP+) / methenyltetrahydrofolate cyclohydrolase: GBG65_04785.
5,10-Methenyltetrahydrofolate <=> 5,10-Methylenetetrahydrofolate. 5,10-Methylenetetrahydrofolate + NADP+ <=> 5,10-Methenyltetrahydrofolate + NADPH (R01220, EC 1.5.1.5). Catalysed by methylenetetrahydrofolate dehydrogenase (NADP+) / methenyltetrahydrofolate cyclohydrolase: GBG65_04785.
L-Aspartate <=> 4-Phospho-L-aspartate. ATP + L-Aspartate <=> ADP + 4-Phospho-L-aspartate (R00480, EC 2.7.2.4). Catalysed by aspartate kinase: GBG65_00950.
4-Phospho-L-aspartate <=> L-Aspartate 4-semialdehyde. L-Aspartate 4-semialdehyde + Orthophosphate + NADP+ <=> 4-Phospho-L-aspartate + NADPH + H+ (R02291, EC 1.2.1.11). Catalysed by aspartate-semialdehyde dehydrogenase: GBG65_00945.
Cyclohexane-1-carboxylate <=> Cyclohexane-1-carbonyl-CoA. Cyclohexane-1-carboxylate + CoA + ATP <=> Cyclohexane-1-carbonyl-CoA + AMP + Diphosphate (R05620, EC 6.2.1.-). Catalysed by cyclohexanecarboxylate-CoA ligase: aroA (GBG65_13895).
Ascorbate <=> L-Ascorbate 6-phosphate. Protein N(pi)-phospho-L-histidine + Ascorbate <=> Protein histidine + L-Ascorbate 6-phosphate (R07671, EC 2.7.1.194). Catalysed by ascorbate PTS system EIIB component: GBG65_00605.
L-Ribulose 5-phosphate <=> D-Xylulose 5-phosphate (R05850, EC 5.1.3.4). Catalysed by L-ribulose-5-phosphate 4-epimerase: GBG65_19405.
D-Galacturonate <=> D-Tagaturonate (R01983, EC 5.3.1.12). Catalysed by glucuronate isomerase: uxaC (GBG65_10945).
3-Oxopropanoate <=> Acetyl-CoA. 3-Oxopropanoate + CoA + NAD+ <=> Acetyl-CoA + CO2 + NADH + H+ (R00705, EC 1.2.1.18, 1.2.1.27). Catalysed by malonate-semialdehyde dehydrogenase (acetylating) / methylmalonate-semialdehyde dehydrogenase: GBG65_11260.
3-Oxopropanoate <=> Acetyl-CoA. 3-Oxopropanoate + CoA + NADP+ <=> Acetyl-CoA + CO2 + NADPH + H+ (R00706, EC 1.2.1.18). Catalysed by malonate-semialdehyde dehydrogenase (acetylating) / methylmalonate-semialdehyde dehydrogenase: GBG65_11260.
Sulfite <=> Hydrogen sulfide. Hydrogen sulfide + 3 NADP+ + 3 H2O <=> Sulfite + 3 NADPH + 3 H+ (R00858, EC 1.8.1.2). Catalysed by sulfite reductase (NADPH) flavoprotein alpha-component: GBG65_03285.
(Z)-But-2-ene-1,2,3-tricarboxylate <=> (2S,3R)-3-Hydroxybutane-1,2,3-tricarboxylate. (2S,3R)-3-Hydroxybutane-1,2,3-tricarboxylate <=> (Z)-But-2-ene-1,2,3-tricarboxylate + H2O (R04425, EC 4.2.1.99). Catalysed by aconitate hydratase A / 2-methylisocitrate dehydratase: acnA.
(S)-Malate <=> Oxaloacetate. (S)-Malate + Quinone <=> Oxaloacetate + Hydroquinone (R00361, EC 1.1.5.4). Catalysed by malate dehydrogenase (quinone): GBG65_00940.
Acetaldehyde <=> Acetate. Acetaldehyde + NADP+ + H2O <=> Acetate + NADPH + H+ (R00711, EC 1.2.1.-). Catalysed by aldehyde dehydrogenase: GBG65_14985.
Glycolate <=> Glyoxylate. Glycolate + Oxygen <=> Glyoxylate + Hydrogen peroxide (R00475, EC 1.1.3.15). Catalysed by glycolate dehydrogenase FAD-linked subunit: GBG65_10650.
Glycolate <=> Glyoxylate. Glycolate + Acceptor <=> Glyoxylate + Reduced acceptor (R00476, EC 1.1.99.14). Catalysed by glycolate dehydrogenase FAD-linked subunit: GBG65_10650.
Pyruvate <=> Phosphoenolpyruvate. ATP + Pyruvate <=> ADP + Phosphoenolpyruvate (R00200, EC 2.7.1.40). Catalysed by pyruvate kinase: pyk (GBG65_14970).
Pyruvate <=> Acetyl-CoA. Pyruvate + CoA + NAD+ <=> Acetyl-CoA + CO2 + NADH + H+ (R00209, EC 1.2.1.104). Catalysed by pyruvate dehydrogenase E1 component: aceE (GBG65_17140); dihydrolipoyl dehydrogenase: lpdA (GBG65_16505); pyruvate dehydrogenase E2 component (dihydrolipoyllysine-residue acetyltransferase): sucB (GBG65_16510).
Pyruvate + Succinate semialdehyde <=> 2,4-Dihydroxyhept-2-enedioate. Succinate semialdehyde + Pyruvate <=> 2,4-Dihydroxyhept-2-enedioate (R01647, EC 4.1.2.52). Catalysed by 4-hydroxy-2-oxoheptanedioate aldolase: GBG65_15925.
Succinate semialdehyde <=> Succinate. Succinate semialdehyde + NAD+ + H2O <=> Succinate + NADH + H+ (R00713, EC 1.2.1.16). Catalysed by succinate-semialdehyde dehydrogenase / glutarate-semialdehyde dehydrogenase: GBG65_00790, GBG65_06915, GBG65_06925.
Succinate semialdehyde <=> Succinate. Succinate semialdehyde + NADP+ + H2O <=> Succinate + NADPH + H+ (R00714, EC 1.2.1.16, 1.2.1.79). Catalysed by succinate-semialdehyde dehydrogenase / glutarate-semialdehyde dehydrogenase: GBG65_00790, GBG65_06915, GBG65_06925.
(S)-3-Hydroxybutanoyl-CoA <=> Acetoacetyl-CoA. (S)-3-Hydroxybutanoyl-CoA + NADP+ <=> Acetoacetyl-CoA + NADPH + H+ (R01976, EC 1.1.1.157). Catalysed by 3-hydroxybutyryl-CoA dehydrogenase: GBG65_07040.
Oxaloacetate <=> Phosphoenolpyruvate. GTP + Oxaloacetate <=> GDP + Phosphoenolpyruvate + CO2 (R00431, EC 4.1.1.32). Catalysed by phosphoenolpyruvate carboxykinase (GTP): GBG65_18580.
Oxaloacetate <=> Phosphoenolpyruvate. ITP + Oxaloacetate <=> IDP + Phosphoenolpyruvate + CO2 (R00726, EC 4.1.1.32). Catalysed by phosphoenolpyruvate carboxykinase (GTP): GBG65_18580.
L-Glutamate <=> L-Glutamine. 2 L-Glutamate + NADP+ <=> L-Glutamine + 2-Oxoglutarate + NADPH + H+ (R00114, EC 1.4.1.13). Catalysed by glutamate synthase (NADPH) large chain: GBG65_03280, gltB; glutamate synthase (NADPH) small chain: GBG65_14965.
2-Oxoglutarate <=> Succinyl-CoA. 2-Oxoglutarate + CoA + NAD+ <=> Succinyl-CoA + CO2 + NADH + H+ (R08549, EC 1.2.1.105). Catalysed by dihydrolipoyl dehydrogenase: lpdA; multifunctional 2-oxoglutarate metabolism enzyme: GBG65_14190.
4-Aminobutanoate <=> Succinate semialdehyde. 4-Aminobutanoate + 2-Oxoglutarate <=> Succinate semialdehyde + L-Glutamate (R01648, EC 2.6.1.19). Catalysed by 4-aminobutyrate aminotransferase / (S)-3-amino-2-methylpropionate transaminase / 5-aminovalerate transaminase: gabT.
L-Glutamate <=> L-Glutamyl-tRNA(Glu). tRNA(Glu) + L-Glutamate + ATP <=> L-Glutamyl-tRNA(Glu) + Diphosphate + AMP (R05578, EC 6.1.1.17). Catalysed by glutamyl-tRNA synthetase: GBG65_13625.
L-Glutamyl-tRNA(Glu) <=> (S)-4-Amino-5-oxopentanoate. L-Glutamyl-tRNA(Glu) + NADPH + H+ <=> (S)-4-Amino-5-oxopentanoate + tRNA(Glu) + NADP+ (R04109, EC 1.2.1.70). Catalysed by glutamyl-tRNA reductase: GBG65_07365.
(S)-4-Amino-5-oxopentanoate <=> 5-Aminolevulinate. 5-Aminolevulinate <=> (S)-4-Amino-5-oxopentanoate (R02272, EC 5.4.3.8). Catalysed by glutamate-1-semialdehyde 2,1-aminomutase: hemL (GBG65_07420).
